Peptidoglycan biosynthesis in Lacticaseibacillus rhamnosus
Subsystem of Lactobacillus rhamnosus LMS2-1 (Tjmoutinho/Lactobacillus), a genome-scale metabolic model of Lacticaseibacillus rhamnosus. It holds 7 reactions and 5 genes.
The model file names no subsystems; reactions are grouped by the subsystem or pathway that their identifiers have in BiGG, VMH, KEGG or MetaCyc, so a group may be only a fragment of its pathway.

- ATP + L-Lysine + UDP-N-acetylmuramoyl-L-alanyl-D-glutamate <-> ADP + Phosphate + H+ + UDP-N-acetylmuramoyl-L-alanyl-D-glutamyl-L-lysine in the cytosol. UDP-N-acetylmuramoyl-L-alanyl-D-glutamate:L-lysine gamma-ligase (ADP-forming) (EC 6.3.2.7), encoded by 525361_._3_._peg_._1832.
- H2O + Bactoprenyl diphosphate -> Phosphate + 2 H+ + Undecaprenylphosphate in the cytosol. Undecaprenyl-diphosphate phosphohydrolase (EC 3.6.1.27), encoded by 525361_._3_._peg_._831.
- Undecaprenylphosphate + UDPMurAc(oyl-L-Ala-D-gamma-Glu-L-Lys-D-Ala-D-Ala) <-> UMP + MurAc(oyl-L-Ala-D-gamma-Glu-L-Lys-D-Ala-D-Ala)-diphospho- undecaprenol in the cytosol. UDPMurAc(oyl-L-Ala-D-gamma-Glu-L-Lys-D-Ala-D-Ala):undecaprenyl-phosphate phospho-N-acetylmuramoyl-pentapeptide-transferase (EC 2.7.8.13), encoded by 525361_._3_._peg_._226.
- Undecaprenylphosphate + UDP-N-acetylmuramoyl-L-alanyl-D-glutamyl-6-carboxy-L-lysyl-D-alanyl- D-alanine <-> UMP + Undecaprenyl-diphospho-N-acetylmuramoyl-L-alanyl-D-glutamyl-meso-2-6-diaminopimeloyl-D-alanyl-D-alanine in the cytosol. UDP-N-acetylmuramoyl-L-alanyl-gamma-D-glutamyl-meso-2,6-diaminopimeloyl-D-alanyl-D-alanine:undecaprenyl-phosphate phospho-N-acetylmuramoyl-pentapeptide-transferase (EC 2.7.8.13), encoded by 525361_._3_._peg_._226.
- UDP-N-acetylglucosamine + Undecaprenyl-diphospho-N-acetylmuramoyl-L-alanyl-D-glutamyl-meso-2-6-diaminopimeloyl-D-alanyl-D-alanine <-> UDP + Undecaprenyl-diphospho-N-acetylmuramoyl--N-acetylglucosamine-L-ala-D-glu-meso-2-6-diaminopimeloyl-D-ala-D-ala in the cytosol. UDP-N-acetyl-D-glucosamine:undecaprenyl-diphospho-N-acetylmuramoyl-L-alanyl-gamma-D-glutamyl-meso-2,6-diaminopimeloyl-D-alanyl-D-alanine 4-beta-N-acetylglucosaminlytransferase (EC 2.4.1.227), encoded by 525361_._3_._peg_._228.
- UDP-N-acetylglucosamine + MurAc(oyl-L-Ala-D-gamma-Glu-L-Lys-D-Ala-D-Ala)-diphospho- undecaprenol <-> UDP + Undecaprenyl-diphospho-N-acetylmuramoyl-(N-acetylglucosamine)-L-alanyl-gamma-D-glutamyl-L-lysyl-D-alanyl-D-alanine in the cytosol. UDP-N-acetyl-D-glucosamine:N-acetyl-alpha-D-muramyl(oyl-L-Ala-gamma-D-Glu-L-Lys-D-Ala-D-Ala)-diphosphoundecaprenol 4-beta-N-acetylglucosaminlytransferase (EC 2.4.1.227), encoded by 525361_._3_._peg_._228.
- ATP + NH3 + Undecaprenyl-diphospho-N-acetylmuramoyl-(N-acetylglucosamine)-L-alanyl-gamma-D-glutamyl-L-lysyl-D-alanyl-D-alanine -> ADP + Phosphate + H+ + Undecaprenyl-diphospho-N-acetylmuramoyl-(N-acetylglucosamine)-L-alanyl-D-isoglutaminyl-L-lysyl-D-alanyl-D-alanine in the cytosol. Undecaprenyl-diphospho-N-acetylmuramoyl-(N-acetylglucosamine)-L-alanyl-gamma-D-glutamyl-L-lysyl-D-alanyl-D-alanine:ammonia ligase (ADP-forming) (EC 6.3.5.-), encoded by 525361_._3_._peg_._648.